1008457.3 (emmamglass/ProbioticsAndWomensHealth): Pyruvate metabolism
Organism: Myroides injenensis M09-0166
10 reactions and 19 genes.
The model file names no subsystems; reactions are grouped by the subsystem or pathway that their identifiers have in BiGG, VMH, KEGG or MetaCyc, so a group may be only a fragment of its pathway.
Identifiers like sol:Ssol_0733 are KEGG genes, often of other species, which seem to stand in for this genome's matching genes.

1. Glyoxalase Ii (rxn33079_c), EC 3.1.2.6
   H2O + (R)-S-Lactoylglutathione <=> GSH + D-Lactate + H+  (cytosol)
   Genes: sol:Ssol_0733 or mpw:MPR_0269 or ssyr:SSYRP_v1c07310 or myz:BK054_03905 or sht:KO02_11535 or deh:cbdbA762 or elm:ELI_0335 or spae:E2C16_15535

2. (R)-S-Lactoylglutathione methylglyoxal-lyase (isomerizing) (rxn38132_c), EC 4.4.1.5
   (R)-S-Lactoylglutathione <=> GSH + 2-Oxopropanal  (cytosol)
   Genes: ppi:YSA_06744 or myr:MYRA21_0500 or ppoy:RE92_13835

3. D-Lactate Dehydrogenase (rxn34235_c), EC 1.1.1.28
   NAD + D-Lactate <=> NADH + Pyruvate + H+  (cytosol)
   Genes: myr:MYRA21_1649

4. NTP:pyruvate O2-phosphotransferase (rxn01667_c), EC 2.7.1.40
   NTP + Pyruvate <=> NDP + Phosphoenolpyruvate + H+  (cytosol)
   Genes: myr:MYRA21_0990

5. Malate Dehydrogenase (Oxaloacetate Decarboxylating) (Nadp+) (rxn27983_c), EC 1.1.1.40
   L-Malate + NADP <=> NADPH + CO2 + Pyruvate  (cytosol)
   Genes: mpw:MPR_0534

6. Pyruvate:Ubiquinone Oxidoreductase (rxn02253_c), EC 1.2.5.1
   Ferricytochrome b1 + H2O + Pyruvate <=> Ferrocytochrome b1 + CO2 + Acetate + 2 H+  (cytosol)
   Genes: psn:Pedsa_3604

7. ATP:acetate adenylyltransferase (rxn32413_c), EC 6.2.1.1
   ATP + Acetate => Acetyl adenylate + PPi  (cytosol)
   Genes: mpw:MPR_1610

8. Acetyl Adenylate:Coa Acetyltransferase (rxn33484_c), EC 6.2.1.1
   CoA + Acetyl adenylate <=> AMP + Acetyl-CoA + H+  (cytosol)
   Genes: mpw:MPR_1610

9. Acetyl-CoA hydrolase (rxn30335_c), EC 3.1.2.1
   H2O + Acetyl-CoA => CoA + Acetate + H+  (cytosol)
   Genes: lby:Lbys_1257

10. (S)-Malate:(acceptor) oxidoreductase (rxn00935_c), EC 1.1.5.4
   FAD + L-Malate <=> Oxaloacetate + FADH2  (cytosol)
   Genes: myr:MYRA21_2701 or fki:FK004_14185